SRR9206475.asm1 (Gibbons-Lab/2021_microbiome_course_data): Alternate Carbon, Ascorbate and Aldarate Metabolism
Organism: an organism or community that the file does not name
3 reactions and 1 gene.
The model file names no subsystems; reactions are grouped by the subsystem or pathway that their identifiers have in BiGG, VMH, KEGG or MetaCyc, so a group may be only a fragment of its pathway.

reaction | equation | compartment | EC | gene rule | PMID
5DH4DGLCD: 5 dehydro 4 deoxyglucarate dehydratase   decarboxylating | 5-Dehydro-4-deoxy-D-glucarate + H+ → 2 5 Dioxopentanoate + CO2 + H2O | cytosol | - | - | -
DOPDH: Ketoglutarate semialdehyde dehydrogenase | 2 5 Dioxopentanoate + H2O + NADP+ ⇌ 2-Oxoglutarate + 2 H+ + NADPH | cytosol | - | - | -
DKGLCNR3: 2 5 diketo D gluconate reductase | 2,5-diketo-D-gluconate + H+ + NADPH → 2-Dehydro-D-gluconate + NADP+ | cytosol | - | k141_818_99 | -